A KEGG organism pathway
Organism: Sphingomonas piscis (Prokaryotes > Bacteria > Alphaproteobacteria > Sphingomonas)
Projected from a reference pathway through KEGG orthologs, so not all of it need apply to this organism.

Reaction sequence 1:
Step 1: D-Fructose 6-phosphate => D-Glucosamine 6-phosphate. L-Glutamine + D-Fructose 6-phosphate <=> L-Glutamate + D-Glucosamine 6-phosphate (R00768, EC 2.6.1.16). Catalysed by glutamine---fructose-6-phosphate transaminase (isomerizing): G7077_06445, glmS (G7077_11890).
Step 2: D-Glucosamine 6-phosphate => alpha-D-Glucosamine 1-phosphate. alpha-D-Glucosamine 1-phosphate <=> D-Glucosamine 6-phosphate (R02060, EC 5.4.2.10). Catalysed by phosphoglucosamine mutase: G7077_12510.
Step 3: alpha-D-Glucosamine 1-phosphate => N-Acetyl-alpha-D-glucosamine 1-phosphate. Acetyl-CoA + alpha-D-Glucosamine 1-phosphate <=> CoA + N-Acetyl-alpha-D-glucosamine 1-phosphate (R05332, EC 2.3.1.157). Catalysed by bifunctional UDP-N-acetylglucosamine pyrophosphorylase / glucosamine-1-phosphate N-acetyltransferase: glmU (G7077_11885).
Step 4: N-Acetyl-alpha-D-glucosamine 1-phosphate => UDP-N-acetyl-alpha-D-glucosamine. UTP + N-Acetyl-alpha-D-glucosamine 1-phosphate <=> Diphosphate + UDP-N-acetyl-alpha-D-glucosamine (R00416, EC 2.7.7.23). Catalysed by bifunctional UDP-N-acetylglucosamine pyrophosphorylase / glucosamine-1-phosphate N-acetyltransferase: glmU.
Step 5: UDP-N-acetyl-alpha-D-glucosamine => UDP-N-acetyl-3-(1-carboxyvinyl)-D-glucosamine. Phosphoenolpyruvate + UDP-N-acetyl-alpha-D-glucosamine <=> UDP-N-acetyl-3-(1-carboxyvinyl)-D-glucosamine + Orthophosphate (R00660, EC 2.5.1.7). Catalysed by UDP-N-acetylglucosamine 1-carboxyvinyltransferase: murA (G7077_05760).
Step 6: UDP-N-acetyl-3-(1-carboxyvinyl)-D-glucosamine => UDP-N-acetylmuramate. UDP-N-acetylmuramate + NAD+ <=> UDP-N-acetyl-3-(1-carboxyvinyl)-D-glucosamine + NADH + H+ (R03191, EC 1.3.1.98). Catalysed by UDP-N-acetylmuramate dehydrogenase: murB (G7077_10290). Alternatively: UDP-N-acetylmuramate + NADP+ <=> UDP-N-acetyl-3-(1-carboxyvinyl)-D-glucosamine + NADPH + H+ (R03192, EC 1.3.1.98). Catalysed by UDP-N-acetylmuramate dehydrogenase: murB.

Reaction sequence 2:
Step 1: D-Glucose 1-phosphate => dTDP-glucose. dTTP + D-Glucose 1-phosphate <=> Diphosphate + dTDP-glucose (R02328, EC 2.7.7.24). Catalysed by glucose-1-phosphate thymidylyltransferase: rfbA (G7077_03155).
Step 2: dTDP-glucose => dTDP-4-oxo-6-deoxy-D-glucose. dTDP-glucose <=> dTDP-4-oxo-6-deoxy-D-glucose + H2O (R06513, EC 4.2.1.46). Catalysed by dTDP-glucose 4,6-dehydratase: rfbB (G7077_03140).
Step 3: dTDP-4-oxo-6-deoxy-D-glucose <=> dTDP-4-dehydro-beta-L-rhamnose (R06514, EC 5.1.3.13). Catalysed by dTDP-4-dehydrorhamnose 3,5-epimerase: rfbC (G7077_03175).
Step 4: dTDP-4-dehydro-beta-L-rhamnose => dTDP-L-rhamnose. dTDP-L-rhamnose + NADP+ <=> dTDP-4-dehydro-beta-L-rhamnose + NADPH + H+ (R02777, EC 1.1.1.133). Catalysed by dTDP-4-dehydrorhamnose reductase: rfbD (G7077_03135).

Reaction sequence 3:
Step 1: D-Fructose 6-phosphate <=> D-Mannose 6-phosphate. D-Mannose 6-phosphate <=> D-Fructose 6-phosphate (R00772, EC 5.3.1.8). Catalysed by mannose-6-phosphate isomerase: G7077_09470; mannose-1-phosphate guanylyltransferase / mannose-6-phosphate isomerase: G7077_03145.
Step 2: D-Mannose 6-phosphate <=> D-Mannose 1-phosphate (R01818, EC 5.4.2.8). Catalysed by phosphomannomutase: G7077_08350.
Step 3: D-Mannose 1-phosphate => GDP-mannose. GTP + D-Mannose 1-phosphate <=> Diphosphate + GDP-mannose (R00885, EC 2.7.7.13). Catalysed by mannose-1-phosphate guanylyltransferase / mannose-6-phosphate isomerase: G7077_03145.

Reaction sequence 4:
Step 1: UDP-glucose => UDP-glucuronate. UDP-glucose + H2O + 2 NAD+ <=> UDP-glucuronate + 2 NADH + 2 H+ (R00286, EC 1.1.1.22). Catalysed by UDPglucose 6-dehydrogenase: G7077_12175.
Step 2: UDP-glucuronate <=> UDP-D-galacturonate (R01385, EC 5.1.3.6). Catalysed by UDP-glucuronate 4-epimerase: G7077_12750.

Reaction sequence 5:
Step 1: UDP-glucose <=> UDP-alpha-D-galactose (R00291, EC 5.1.3.2). Catalysed by UDP-glucose 4-epimerase: galE (G7077_08025).
Step 2: UDP-alpha-D-galactose <=> UDP-alpha-D-galactofuranose (R00505, EC 5.4.99.9). Catalysed by UDP-galactopyranose mutase: glf (G7077_08260).

Reaction sequence 6 (genes listed for only part of it):
Step 1: D-Ribulose 5-phosphate => D-Arabinose 5-phosphate. D-Arabinose 5-phosphate <=> D-Ribulose 5-phosphate (R01530, EC 5.3.1.13). Catalysed by arabinose-5-phosphate isomerase: G7077_03365.
Step 2: D-Arabinose 5-phosphate => 3-Deoxy-D-manno-octulosonate 8-phosphate. 3-Deoxy-D-manno-octulosonate 8-phosphate + Orthophosphate <=> Phosphoenolpyruvate + D-Arabinose 5-phosphate + H2O (R03254, EC 2.5.1.55). Catalysed by 2-dehydro-3-deoxyphosphooctonate aldolase (KDO 8-P synthase): kdsA (G7077_03320).
Step 3: 3-Deoxy-D-manno-octulosonate 8-phosphate => 3-Deoxy-D-manno-octulosonate. Reaction R03350. No gene is listed for this step.
Step 4: 3-Deoxy-D-manno-octulosonate => CMP-3-deoxy-D-manno-octulosonate. CTP + 3-Deoxy-D-manno-octulosonate <=> Diphosphate + CMP-3-deoxy-D-manno-octulosonate (R03351, EC 2.7.7.38). Catalysed by 3-deoxy-manno-octulosonate cytidylyltransferase (CMP-KDO synthetase): G7077_03360.

Reaction sequence 7 (genes listed for only part of it):
Step 1: D-Glucose 1-phosphate => CDP-glucose. CTP + D-Glucose 1-phosphate <=> Diphosphate + CDP-glucose (R00956, EC 2.7.7.33). Catalysed by glucose-1-phosphate cytidylyltransferase: rfbF (G7077_11675).
Step 2: CDP-glucose => CDP-4-dehydro-6-deoxy-D-glucose. CDP-glucose <=> CDP-4-dehydro-6-deoxy-D-glucose + H2O (R02426, EC 4.2.1.45). Catalysed by CDP-glucose 4,6-dehydratase: rfbG (G7077_11670).
Step 3: CDP-4-dehydro-6-deoxy-D-glucose => CDP-4-dehydro-3,6-dideoxy-D-glucose. Reaction R03391 or R03392. No gene is listed for this step.
Step 4: CDP-4-dehydro-3,6-dideoxy-D-glucose => CDP-3,6-dideoxy-D-glucose. Reaction R04265. No gene is listed for this step.
Step 5: CDP-3,6-dideoxy-D-glucose <=> CDP-3,6-dideoxy-D-mannose (R04266, EC 5.1.3.10). Catalysed by CDP-paratose 2-epimerase: G7077_06375.

Reaction sequence 8 (genes listed for only part of it):
Step 1: alpha-D-Glucose => alpha-D-Glucose 6-phosphate. ATP + alpha-D-Glucose <=> ADP + alpha-D-Glucose 6-phosphate (R01786, EC 2.7.1.2). Catalysed by glucokinase: glk (G7077_04600), G7077_08095, G7077_10465.
Step 2: alpha-D-Glucose 6-phosphate => D-Glucose 1-phosphate. Reaction R00959. No gene is listed for this step.
Step 3: D-Glucose 1-phosphate => UDP-glucose. UTP + D-Glucose 1-phosphate <=> Diphosphate + UDP-glucose (R00289, EC 2.7.7.9). Catalysed by UTP--glucose-1-phosphate uridylyltransferase: galU (G7077_05935).

Reaction sequence 9 (genes listed for only part of it):
Step 1: UDP-N-acetyl-alpha-D-glucosamine => UDP-N-acetyl-2-amino-2-deoxy-D-glucuronate. Reaction R00421. No gene is listed for this step.
Step 2: UDP-N-acetyl-2-amino-2-deoxy-D-glucuronate <=> UDP-N-acetyl-D-galactosaminuronic acid (R08706, EC 5.1.3.45). Catalysed by UDP-N-acetylglucosamine/UDP-N-acetyl-alpha-D-glucosaminouronate 4-epimerase: G7077_09545.
Step 3: From the substrate of step 1: UDP-N-acetyl-alpha-D-glucosamine <=> UDP-N-acetyl-D-galactosamine (R00418, EC 5.1.3.7). Catalysed by UDP-N-acetylglucosamine/UDP-N-acetyl-alpha-D-glucosaminouronate 4-epimerase: G7077_09545.
Step 4: UDP-N-acetyl-D-galactosamine => UDP-N-acetyl-D-galactosaminuronic acid. Reaction R06894. No gene is listed for this step.

Reaction sequence 10 (genes listed for only part of it):
Step 1: 1,6-Anhydro-N-acetyl-beta-muramate => N-Acetylmuramic acid 6-phosphate. Reaction R12755. No gene is listed for this step.
Step 2: N-Acetylmuramic acid 6-phosphate => N-Acetylmuramate. Reaction R11785. No gene is listed for this step.
Step 3: N-Acetylmuramate => N-Acetylmuramic acid alpha-1-phosphate. N-Acetylmuramate + ATP <=> N-Acetylmuramic acid alpha-1-phosphate + ADP (R11024, EC 2.7.1.221). Catalysed by N-acetylmuramate 1-kinase: G7077_13125.
Step 4: N-Acetylmuramic acid alpha-1-phosphate => UDP-N-acetylmuramate. N-Acetylmuramic acid alpha-1-phosphate + UTP <=> UDP-N-acetylmuramate + Diphosphate (R11025, EC 2.7.7.99). Catalysed by N-acetyl-alpha-D-muramate 1-phosphate uridylyltransferase: G7077_13130.

Further reactions:
UDP-glucuronate => UDP-D-xylose. UDP-glucuronate <=> UDP-D-xylose + CO2 (R01384, EC 4.1.1.35). Catalysed by UDP-glucuronate decarboxylase: G7077_09570, G7077_12720.
UDP-N-acetyl-alpha-D-glucosamine <=> UDP-N-acetyl-D-mannosamine (R00420, EC 5.1.3.14). Catalysed by UDP-N-acetylglucosamine 2-epimerase (non-hydrolysing): wecB (G7077_04590).
dTDP-6-deoxy-beta-L-talose <=> dTDP-L-rhamnose (R10279, EC 5.1.3.25). Catalysed by dTDP-L-rhamnose 4-epimerase: G7077_03305.
alpha-D-Glucose 6-phosphate <=> D-Fructose 6-phosphate (R13199, EC 5.3.1.9). Catalysed by glucose-6-phosphate isomerase: pgi (G7077_11990).
UDP-L-arabinose <=> UDP-L-arabinofuranose (R09009, EC 5.4.99.9). Catalysed by UDP-galactopyranose mutase: glf.
N-Acetyl-D-glucosamine => N-Acetyl-alpha-D-glucosamine 1-phosphate. N-Acetyl-D-glucosamine + ATP <=> N-Acetyl-alpha-D-glucosamine 1-phosphate + ADP (R08968, EC 2.7.1.162, 2.7.1.-). Catalysed by N-acetylmuramate 1-kinase: G7077_13125.
D-Fructose => D-Fructose 6-phosphate. ATP + D-Fructose <=> ADP + D-Fructose 6-phosphate (R00760, EC 2.7.1.4). Catalysed by fructokinase: G7077_04060.

The pathway described above: Biosynthesis of nucleotide sugars - Sphingomonas piscis
KEGG pathway spii01250
Class: Pathway map

Modules complete in this genome:
dTDP-L-Rha biosynthesis, Glc-1P => dTDP-L-Rha (M00793)
UDP-GlcNAc biosynthesis, prokaryotes, Fru-6P => UDP-GlcNAc (M00909)
UDP-MurNAc biosynthesis, Fru-6P => UDP-MurNAc (M00995)
UDP-GlcA/GalA biosynthesis, UDP-Glc => UDP-GlcA => UDP-GalA (M00999)
UDP-Galf biosynthesis, UDP-Glc => UDP-Galf (M01004)
GDP-Man biosynthesis, Fru-6P => GDP-Man (M01000)
